# Fructose and mannose metabolism - Bradyrhizobium sp. CCGE-LA001
KEGG pathway brc00051
Organism: Bradyrhizobium sp. CCGE-LA001 (Prokaryotes > Bacteria > Alphaproteobacteria > Bradyrhizobium)
Genes are placed on KEGG's reference pathway by orthology. The organism may not use every step.
Only part of this genome's gene assignments is listed here.
Class: Metabolism > Carbohydrate metabolism

GDP-Man biosynthesis, Fru-6P => GDP-Man (module M01000, complete in this genome):
1) D-Fructose 6-phosphate <=> D-Mannose 6-phosphate. D-Mannose 6-phosphate <=> D-Fructose 6-phosphate (R00772, EC 5.3.1.8). Catalysed by mannose-1-phosphate guanylyltransferase / mannose-6-phosphate isomerase: cpsB (BCCGELA001_25185).
2) D-Mannose 6-phosphate <=> D-Mannose 1-phosphate (R01818, EC 5.4.2.8). Catalysed by phosphomannomutase / phosphoglucomutase: BCCGELA001_03690.
3) D-Mannose 1-phosphate => GDP-mannose. GTP + D-Mannose 1-phosphate <=> Diphosphate + GDP-mannose (R00885, EC 2.7.7.13). Catalysed by mannose-1-phosphate guanylyltransferase / mannose-6-phosphate isomerase: cpsB.

GDP-L-Fuc biosynthesis, GDP-Man => GDP-L-Fuc (module M01016, complete in this genome):
1) GDP-mannose => GDP-4-dehydro-6-deoxy-D-mannose. GDP-mannose <=> GDP-4-dehydro-6-deoxy-D-mannose + H2O (R00888, EC 4.2.1.47). Catalysed by GDPmannose 4,6-dehydratase: BCCGELA001_28075, BCCGELA001_31275.
2) GDP-4-dehydro-6-deoxy-D-mannose => GDP-L-fucose. GDP-L-fucose + NADP+ <=> GDP-4-dehydro-6-deoxy-D-mannose + NADPH + H+ (R05692, EC 1.1.1.271). Catalysed by GDP-L-fucose synthase: BCCGELA001_23790, BCCGELA001_28085, BCCGELA001_31280.

Further reactions:
* D-Fructose => D-Fructose 6-phosphate. ATP + D-Fructose <=> ADP + D-Fructose 6-phosphate (R00760, EC 2.7.1.4). Catalysed by fructokinase: BCCGELA001_14515.
* D-Fructose 1,6-bisphosphate => D-Fructose 6-phosphate. D-Fructose 1,6-bisphosphate + H2O <=> D-Fructose 6-phosphate + Orthophosphate (R00762, EC 3.1.3.11). Catalysed by fructose-1,6-bisphosphatase I: BCCGELA001_11180; fructose-1,6-bisphosphatase II / sedoheptulose-1,7-bisphosphatase: glpX (BCCGELA001_18230).
* D-Fructose 1,6-bisphosphate <=> D-Glyceraldehyde 3-phosphate. D-Fructose 1,6-bisphosphate <=> Glycerone phosphate + D-Glyceraldehyde 3-phosphate (R01068, EC 4.1.2.13). Catalysed by fructose-bisphosphate aldolase, class I: BCCGELA001_32325; fructose-bisphosphate aldolase, class II: BCCGELA001_11195, BCCGELA001_32320.
* D-Glyceraldehyde 3-phosphate <=> Glycerone phosphate (R01015, EC 5.3.1.1). Catalysed by triosephosphate isomerase (TIM): BCCGELA001_20390.
* D-Fructose 1-phosphate <=> Glycerone phosphate + D-Glyceraldehyde (R02568, EC 4.1.2.13). Catalysed by fructose-bisphosphate aldolase, class I: BCCGELA001_32325; fructose-bisphosphate aldolase, class II: BCCGELA001_11195, BCCGELA001_32320.
* D-Mannose => D-Mannose 6-phosphate. Protein N(pi)-phospho-L-histidine + D-Mannose <=> Protein histidine + D-Mannose 6-phosphate (R02630, EC 2.7.1.191). Catalysed by mannose PTS system EIIA component: BCCGELA001_03590.
* GDP-mannose => GDP-D-mannuronate. GDP-mannose + H2O + 2 NAD+ <=> GDP-D-mannuronate + 2 NADH + 2 H+ (R00880, EC 1.1.1.132). Catalysed by GDP-mannose 6-dehydrogenase: BCCGELA001_11045.
* 2-Dehydro-3-deoxy-L-rhamnonate => 2,4-Diketo-3-deoxy-L-fuconate. 2-Dehydro-3-deoxy-L-rhamnonate + NAD+ <=> 2,4-Diketo-3-deoxy-L-fuconate + NADH + H+ (R11339, EC 1.1.1.401). Catalysed by 2-dehydro-3-deoxy-L-rhamnonate dehydrogenase (NAD+): BCCGELA001_16275.
* 2,4-Diketo-3-deoxy-L-fuconate => (S)-Lactate. 2,4-Diketo-3-deoxy-L-fuconate + H2O <=> (S)-Lactate + Pyruvate (R10691, EC 3.7.1.26). Catalysed by 2,4-didehydro-3-deoxy-L-rhamnonate hydrolase: BCCGELA001_33280.
* D-Sorbitol <=> D-Fructose. D-Sorbitol + NAD+ <=> D-Fructose + NADH + H+ (R00875, EC 1.1.1.-). Catalysed by galactitol 2-dehydrogenase / sorbitol dehydrogenase: BCCGELA001_14505.
* alpha-D-Glucose <=> D-Fructose (R00878, EC 5.3.1.5). Catalysed by xylose isomerase: BCCGELA001_34030.
* L-Fuculose 1-phosphate => (S)-Lactaldehyde + Glycerone phosphate. L-Fuculose 1-phosphate <=> Glycerone phosphate + (S)-Lactaldehyde (R02262, EC 4.1.2.17). Catalysed by L-fuculose-phosphate aldolase: BCCGELA001_26465.
* D-Allose 6-phosphate <=> D-Allulose 6-phosphate (R09030, EC 5.3.1.6). Catalysed by ribose 5-phosphate isomerase B: BCCGELA001_16830.
* L-Fucose => L-Fucono-1,5-lactone. L-Fucose + NAD+ <=> L-Fucono-1,5-lactone + NADH + H+ (R08926, EC 1.1.1.122). Catalysed by D-threo-aldose 1-dehydrogenase: BCCGELA001_34010.
* L-Fucono-1,5-lactone => L-Fuconate. L-Fucono-1,5-lactone + H2O <=> L-Fuconate (R10689, EC 3.1.1.120). Catalysed by L-fucono-1,5-lactonase: BCCGELA001_34005.
* 2-Dehydro-3-deoxy-L-fuconate => 2,4-Diketo-3-deoxy-L-fuconate. 2-Dehydro-3-deoxy-L-fuconate + NAD+ <=> 2,4-Diketo-3-deoxy-L-fuconate + NADH + H+ (R10690, EC 1.1.1.434). Catalysed by 2-dehydro-3-deoxy-L-fuconate 4-dehydrogenase: BCCGELA001_16280.
* alpha-L-Fucopyranose <=> beta-L-Fucopyranose (R10764, EC 5.1.3.29). Catalysed by L-fucose mutarotase: BCCGELA001_25105.

Modules complete in this genome:
* GDP-L-Fuc biosynthesis, GDP-Man => GDP-L-Fuc (M01016)
* GDP-Man biosynthesis, Fru-6P => GDP-Man (M01000)
